One subsystem of AM_model (Metcalf-Lab/GBScolonization2022), a genome-scale metabolic model of an organism or community that the file does not name: 3 reactions and 3 genes.
The model file names no subsystems; reactions are grouped by the subsystem or pathway that their identifiers have in BiGG, VMH, KEGG or MetaCyc, so a group may be only a fragment of its pathway.

reaction | equation | compartment | EC | gene rule | PMID
Adenylate kinase (Inorganic triphosphate) | AMP + Inorganic triphosphate <=> ADP + Diphosphate | cytosol | 2.7.4.3 | WP_012419981.1 | -
CTP synthase  NH3 | ATP + Ammonium + UTP => ADP + CTP + 2 H+ + Phosphate | cytosol | 6.3.4.2 | WP_012419229.1 | -
5-Methylcytosine aminohydrolase | H+ + H2O + 5-Methylcytosine <=> Ammonium + Thymine | cytosol | 3.5.4.1 | WP_012420134.1 | -

Genes: WP_012419981.1, WP_012419229.1, WP_012420134.1

Subsystem: Nucleotide Metabolism